Cardiolipin Biosynthesis CL(i-12:0/a-13:0/i-21:0/i-18:0) (SMP0049725, PW050633)

Organism: Homo sapiens
Category: Disease

Summary:
Cardiolipin (CL) is an important component of the inner mitochondrial membrane where it constitutes about 20% of the total lipid composition. It is essential for the optimal function of numerous enzymes that are involved in mitochondrial energy metabolism. (Wikipedia) Cardiolipin biosynthesis occurs mainly in the mitochondria, but there also exists an alternative synthesis route for CDP-diacylglycerol that takes place in the endoplasmic reticulum. This second route may supplement this pathway. All membrane-localized enzymes are coloured dark green in the image. First, dihydroxyacetone phosphate (or glycerone phosphate) from glycolysis is used by the cytosolic enzyme glycerol-3-phosphate dehydrogenase [NAD(+)] to synthesize sn-glycerol 3-phosphate. Second, the mitochondrial outer membrane enzyme glycerol-3-phosphate acyltransferase esterifies an acyl-group to the sn-1 position of sn-glycerol 3-phosphate to form 1-acyl-sn-glycerol 3-phosphate (lysophosphatidic acid or LPA). Third, the enzyme 1-acyl-sn-glycerol-3-phosphate acyltransferase converts LPA into phosphatidic acid (PA or 1,2-diacyl-sn-glycerol 3-phosphate) by esterifying an acyl-group to the sn-2 position of the glycerol backbone. PA is then transferred to the inner mitochondrial membrane to continue cardiolipin synthesis. Fourth, magnesium-dependent phosphatidate cytidylyltransferase catalyzes the conversion of PA into CDP-diacylglycerol. Fifth, CDP-diacylglycerol--glycerol-3-phosphate 3-phosphatidyltransferase synthesizes phosphatidylglycerophosphate (PGP). Sixth, phosphatidylglycerophosphatase and protein-tyrosine phosphatase dephosphorylates PGP to form phosphatidylglycerol (PG). Last, cardiolipin synthase catalyzes the synthesis of cardiolipin by transferring a phosphatidyl group from a second CDP-diacylglycerol to PG. It requires a divalent metal cation cofactor. Newly synthesized cardiolipins undergo remodeling, a process carried out by the enzyme tafazzin. A mutated tafazzin gene disrupts this post-synthetic remodeling and causes Barth syndrome (BTHS), an X-linked human disease (PMID: 16973164). BTHS patients seem to lack acyl specificity and consequently, many potential cardiolipin species can exist (PMID: 16226238).

Reactions:
1. NADH + Dihydroxyacetone phosphate + Hydrogen Ion => NAD + Glycerol 3-phosphate; enzyme: Glycerol-3-phosphate dehydrogenase [NAD(+)], cytoplasmic (GPD1)
2. Isododecanoyl-CoA + Glycerol 3-phosphate => Coenzyme A + LPA(i-12:0/0:0); enzyme: Glycerol-3-phosphate acyltransferase 1, mitochondrial (GPAM)
3. LPA(i-12:0/0:0) + Anteisotridecanoyl-CoA => Coenzyme A + PA(i-12:0/a-13:0); enzyme: 1-acyl-sn-glycerol-3-phosphate acyltransferase epsilon (AGPAT5)
4. Cytidine triphosphate + PA(i-12:0/a-13:0) => CDP-DG(i-12:0/a-13:0) + Pyrophosphate; enzyme: Phosphatidate cytidylyltransferase 2 (CDS2); EC 2.7.7.41
5. CDP-DG(i-12:0/a-13:0) + Glycerol 3-phosphate => Cytidine monophosphate + PGP(i-12:0/a-13:0); enzyme: CDP-diacylglycerol--glycerol-3-phosphate 3-phosphatidyltransferase, mitochondrial (PGS1); EC 2.7.8.5
6. Water + PGP(i-12:0/a-13:0) => PG(i-12:0/a-13:0) + Phosphate; enzyme: Phosphatidylglycerophosphatase and protein-tyrosine phosphatase 1 (PTPMT1)
7. PG(i-12:0/a-13:0) + CDP-DG(i-21:0/i-18:0) => Cytidine monophosphate + CL(i-12:0/a-13:0/i-21:0/i-18:0); enzyme: Cardiolipin synthase (CRLS1)

Linked pathways:
Glycolysis via Dihydroxyacetone phosphate

Proteins:
Phosphatidate cytidylyltransferase 2 (CDS2, O95674); Cardiolipin synthase (CRLS1, Q9UJA2); CDP-diacylglycerol--glycerol-3-phosphate 3-phosphatidyltransferase, mitochondrial (PGS1, Q32NB8); Glycerol-3-phosphate acyltransferase 1, mitochondrial (GPAM, Q9HCL2); Glycerol-3-phosphate dehydrogenase [NAD(+)], cytoplasmic (GPD1, P21695); Phosphatidylglycerophosphatase and protein-tyrosine phosphatase 1 (PTPMT1, Q8WUK0); 1-acyl-sn-glycerol-3-phosphate acyltransferase epsilon (AGPAT5, Q9NUQ2)

Metabolites:
Anteisotridecanoyl-CoA; CDP-DG(i-12:0/a-13:0); CDP-DG(i-21:0/i-18:0); CL(i-12:0/a-13:0/i-21:0/i-18:0); Coenzyme A; Cytidine monophosphate; Cytidine triphosphate; Dihydroxyacetone phosphate; Glycerol 3-phosphate; Hydrogen Ion; Isododecanoyl-CoA; LPA(i-12:0/0:0); NAD; NADH; PA(i-12:0/a-13:0); PG(i-12:0/a-13:0); PGP(i-12:0/a-13:0); Phosphate; Pyrophosphate; Water

References:
PMID 16678169, PMID 21173190, PMID 22409430, PMID 18238778, PMID 16460752, PMID 24549054, PMID 7772607, PMID 14702039, PMID 17974005